Pentose phosphate pathway in Peptoniphilus timonensis JC401
Subsystem of EMBL GEMs Peptoniphilus timonensis JC401, a genome-scale metabolic model of Peptoniphilus timonensis JC401. It holds 7 reactions and 5 genes.
The model file names no subsystems; reactions are grouped by the subsystem or pathway that their identifiers have in BiGG, VMH, KEGG or MetaCyc, so a group may be only a fragment of its pathway.

1. Ribose-5-phosphate isomerase (RPI), EC 5.3.1.6
   Alpha-D-Ribose 5-phosphate <=> D-Ribulose 5-phosphate  (cytosol)

2. Ribulose 5-phosphate 3-epimerase (RPE), EC 5.1.3.1
   D-Ribulose 5-phosphate <=> D-Xylulose 5-phosphate  (cytosol)
   Genes: WP_019138198.1

3. Transketolase (TKT1), EC 2.2.1.1
   Alpha-D-Ribose 5-phosphate + D-Xylulose 5-phosphate <=> Glyceraldehyde 3-phosphate + Sedoheptulose 7-phosphate  (cytosol)
   Genes: WP_019139436.1

4. Transaldolase (TALA), EC 2.2.1.2
   Glyceraldehyde 3-phosphate + Sedoheptulose 7-phosphate <=> D-Erythrose 4-phosphate + D-Fructose 6-phosphate  (cytosol)
   Genes: WP_019138262.1

5. Sedoheptulose 1,7-bisphosphate D-glyceraldehyde-3-phosphate-lyase (FBA3), EC 4.1.2.13
   Sedoheptulose 1,7-bisphosphate <=> Dihydroxyacetone phosphate + D-Erythrose 4-phosphate  (cytosol)
   Genes: WP_019138764.1

6. Transketolase (TKT2), EC 2.2.1.1
   D-Erythrose 4-phosphate + D-Xylulose 5-phosphate <=> D-Fructose 6-phosphate + Glyceraldehyde 3-phosphate  (cytosol)
   Genes: WP_019139436.1

7. Phosphofructokinase (s7p) (PFK_3), EC 2.7.1.11
   ATP + Sedoheptulose 7-phosphate => ADP + H+ + Sedoheptulose 1,7-bisphosphate  (cytosol)
   Genes: WP_019138620.1